Valine, leucine and isoleucine degradation in Priestia megaterium
Subsystem of Bacillus_megaterium_DSM319_SEED_model (yw595/SEED), a genome-scale metabolic model of Priestia megaterium. It holds 22 reactions and 24 genes.
The model file names no subsystems; reactions are grouped by the subsystem or pathway that their identifiers have in BiGG, VMH, KEGG or MetaCyc, so a group may be only a fragment of its pathway.

1. L-Isoleucine:2-oxoglutarate aminotransferase (rxn01575), EC 2.6.1.42
   2-Oxoglutarate + L-Isoleucine ⇌ L-Glutamate + 3MOP  (cytosol)
   Genes: peg.2463

2. L-Leucine:2-oxoglutarate aminotransferase (rxn00806), EC 2.6.1.6
   2-Oxoglutarate + L-Leucine ⇌ L-Glutamate + 4MOP  (cytosol)
   Genes: peg.2463

3. L-Valine:2-oxoglutarate aminotransferase (rxn00903), EC 2.6.1.6
   2-Oxoglutarate + L-Valine ⇌ L-Glutamate + 3-Methyl-2-oxobutanoate  (cytosol)
   Genes: peg.2463

4. rxn07430, EC 1.2.4.4
   TPP + H+ + 3-Methyl-2-oxobutanoate → CO2 + 2-Methyl-1-hydroxypropyl-TPP  (cytosol)
   Genes: peg.4422 and peg.4423

5. rxn07431, EC 1.2.4.4
   Lipoamide + 2-Methyl-1-hydroxypropyl-TPP ⇌ TPP + S-(2-Methylpropionyl)-dihydrolipoamide  (cytosol)
   Genes: peg.4422 and peg.4423

6. rxn07435, EC 1.2.4.4
   Lipoamide + 2-Methyl-1-hydroxybutyl-TPP ⇌ TPP + S-(2-Methylbutanoyl)-dihydrolipoamide-E  (cytosol)
   Genes: peg.4422 and peg.4423

7. rxn07434, EC 1.2.4.4
   TPP + H+ + 3MOP → CO2 + 2-Methyl-1-hydroxybutyl-TPP  (cytosol)
   Genes: peg.4422 and peg.4423

8. rxn07432, EC 1.2.4.4
   TPP + H+ + 4MOP → CO2 + 3-Methyl-1-hydroxybutyl-TPP  (cytosol)
   Genes: peg.4422 and peg.4423

9. rxn07433, EC 1.2.4.4
   Lipoamide + 3-Methyl-1-hydroxybutyl-TPP ⇌ TPP + S-(3-Methylbutanoyl)-dihydrolipoamide-E  (cytosol)
   Genes: peg.4422 and peg.4423

10. 3-methylbutanoyl-CoA:enzyme N6-(dihydrolipoyl)lysine (rxn06586), EC 2.3.1.168
   Dihydrolipoamide + Isovaleryl-CoA ⇌ CoA + S-(3-Methylbutanoyl)-dihydrolipoamide-E  (cytosol)
   Genes: peg.4421

11. (S)-2-methylbutanoyl-CoA:enzyme N6-(dihydrolipoyl)lysine (rxn06335), EC 2.3.1.168
   Dihydrolipoamide + 2-Methylbutyryl-CoA ⇌ CoA + S-(2-Methylbutanoyl)-dihydrolipoamide-E  (cytosol)
   Genes: peg.4421

12. 2-methylpropanoyl-CoA:enzyme N6-(dihydrolipoyl)lysine (rxn01925), EC 2.3.1.168
   Dihydrolipoamide + Isobutyryl-CoA ⇌ CoA + S-(2-Methylpropionyl)-dihydrolipoamide  (cytosol)
   Genes: peg.4421

13. L-Valine:NAD+ oxidoreductase(deaminating) (rxn01045), EC 1.4.1.9
   H2O + NAD + L-Valine ⇌ NADH + NH3 + H+ + 3-Methyl-2-oxobutanoate  (cytosol)
   Genes: peg.4426

14. L-leucine:NAD+ oxidoreductase(deaminating) (rxn00804), EC 1.4.1.9
   H2O + NAD + L-Leucine ⇌ NADH + NH3 + H+ + 4MOP  (cytosol)
   Genes: peg.4426

15. (S)-3-Hydroxyisobutyryl-CoA hydro-lyase (rxn02949), EC 4.2.1.17
   H2O + Methacrylyl-CoA ⇌ (S)-3-Hydroxyisobutyryl-CoA  (cytosol)
   Genes: (peg.4716) or (peg.2276) or (peg.4277) or (peg.544) or (peg.504) or (peg.2270)

16. (2S,3S)-3-hydroxy-2-methylbutanoyl-CoA:NAD+ oxidoreductase (rxn02933), EC 1.1.1.35
   NAD + 2-methyl-3-hydroxy-butyryl-CoA ⇌ NADH + H+ + 2-Methylacetoacetyl-CoA  (cytosol)
   Genes: (peg.4969) or (peg.2269 and peg.4969)

17. Propanoyl-CoA:acetyl-CoA C-acyltransferase (rxn00676), EC 2.3.1.16
   Acetyl-CoA + Propionyl-CoA ⇌ CoA + 2-Methylacetoacetyl-CoA  (cytosol)
   Genes: (peg.2283) or (peg.4968) or (peg.2444) or (peg.4391) or (peg.5150)

18. 3-Methylbutanoyl-CoA:(acceptor) 2,3-oxidoreductase (rxn02866), EC 1.3.99.3
   FAD + Isovaleryl-CoA ⇌ FADH2 + Dimethylacryloyl-CoA  (cytosol)
   Genes: peg.4522

19. 3-Methylcrotonoyl-CoA:carbon-dioxide ligase (ADP-forming) (rxn02889), EC 6.4.1.4
   ATP + H2CO3 + Dimethylacryloyl-CoA ⇌ ADP + Phosphate + H+ + 3-Methylglutaconyl-CoA  (cytosol)
   Genes: peg.4272

20. (R)-2-Methyl-3-oxopropanoyl-CoA CoA-carbonylmutase (rxn00602), EC 5.4.99.2
   L-methylmalonyl-CoA ⇌ Succinyl-CoA  (cytosol)
   Genes: (peg.4419 and peg.4420) or (peg.5145)

21. (2S,3S)-3-Hydroxy-2-methylbutanoyl-CoA hydro-liase (rxn02934), EC 4.2.1.17
   2-methyl-3-hydroxy-butyryl-CoA ⇌ H2O + Tiglyl-CoA  (cytosol)
   Genes: (peg.4969) or (peg.4716) or (peg.2276) or (peg.4277) or (peg.544) or (peg.504) or (peg.2270)

22. (R)-2-Methyl-3-oxopropanoyl-CoA 2-epimerase (rxn01996), EC 5.1.99.1
   L-methylmalonyl-CoA ⇌ D-methylmalonyl-CoA  (cytosol)
   Genes: peg.4411